trehalose degradation III in an organism or community that the file does not name
Subsystem of C_acetobutylicum (DriesClose/Validation-PaRMMoSaHN), a genome-scale metabolic model of an organism or community that the file does not name. It holds 4 reactions and 2 genes.

1. trehalose 6-phosphate:phosphate b-D-glucosyltransferase (rxn04020_c0), EC 2.4.1.216
   Phosphate + Trehalose 6-phosphate -> D-glucose-6-phosphate + beta-D-Glucose 1-phosphate  (cytosol)
   Genes: BCPNCO_13775

2. beta-D-Glucose 1-phosphate 1,6-phosphomutase (rxn01967_c0), EC 5.4.2.6
   beta-D-Glucose 1-phosphate <-> beta-D-Glucose 6-phosphate  (cytosol)
   Genes: BCPNCO_13300

3. trehalose 6-phosphate:phosphate b-D-glucosyltransferase (rxn15550_c0), EC 2.4.1.216
   Phosphate + Trehalose 6-phosphate -> beta-D-Glucose 1-phosphate + 6-O-phosphonato-alpha-D-glucopyranose  (cytosol)
   Genes: BCPNCO_13775

4. trehalose 6-phosphate:phosphate beta-D-glucosyltransferase (rxn15551_c0), EC 2.4.1.216
   Phosphate + Trehalose 6-phosphate -> beta-D-Glucose 1-phosphate + beta-D-Glucose 6-phosphate  (cytosol)
   Genes: BCPNCO_13775

Genes: BCPNCO_13300, BCPNCO_13775